Organism: Methylobacterium radiotolerans JCM 2831
Category: Metabolite Pathway / Metabolic
Propagated by homology from SMP0000903

Summary:
The degradation of galactose, also known as Leloir pathway, requires 3 main enzymes once Beta-D-galactose has been converted to galactose through an Aldose-1-epimerase. These are: galactokinase , galactose-1-phosphate uridylyltransferase and UDP-glucose 4-epimerase. Beta-D-galactose can be uptaken from the environment through a galactose proton symporter. It can also be produced by lactose degradation involving a lactose permease to uptake lactose from the environment and a beta-galactosidase to turn lactose into Beta-D-galactose. Galactose is degraded through the following process: Beta-D-galactose is introduced into the cytoplasm through a galactose proton symporter, or it can be synthesized from an alpha lactose that is introduced into the cytoplasm through a lactose permease. Alpha lactose interacts with water through a beta-galactosidase resulting in a beta-D-glucose and beta-D-galactose. Beta-D-galactose is isomerized into D-galactose. D-Galactose undergoes phosphorylation through a galactokinase, hence producing galactose 1 phosphate. On the other side of the pathway, a gluose-1-phosphate (product of the interaction of alpha-D-glucose 6-phosphate with a phosphoglucomutase resulting in a alpha-D-glucose-1-phosphate, an isomer of Glucose 1-phosphate, or an isomer of Beta-D-glucose 1-phosphate) interacts with UTP and a hydrogen ion in order to produce a uridine diphosphate glucose. This is followed by the interaction of galactose-1-phosphate with an established amount of uridine diphosphate glucose through a galactose-1-phosphate uridylyltransferase, which in turn output a glucose-1-phosphate and a uridine diphosphate galactose. The glucose -1-phosphate is transformed into a uridine diphosphate glucose through UTP--glucose-1-phosphate uridylyltransferase. The product, uridine diphosphate glucose, can undergo a reversible reaction in which it can be turned into uridine diphosphategalactose through an UDP-glucose 4-epimerase, and so the cycle can keep going as long as more lactose or galactose is imported into the cell.

Pathway: Galactose Degradation/Leloir Pathway (SMP0427073)